bin_001 (David-Lee86/min-com-choc): L-proline degradation I
Organism: an organism or community that the file does not name
3 reactions and 1 gene.

1. RXN-14903
   an electron-transfer quinone + L-proline → an electron-transfer quinol + H+ + (S)-1-pyrroline-5-carboxylate  (cytosol)
   Genes: bin_001_contig3_78806_82396_+

2. L-glutamate 5-semialdehyde dehydratase (spontaneous) (SPONTPRO-RXN)
   H+ + H2O + (S)-1-pyrroline-5-carboxylate ⇌ L-glutamate-5-semialdehyde  (cytosol)

3. L-Glutamate 5-semialdehyde:NAD+ oxidoreductase (RXN-14116)
   L-glutamate-5-semialdehyde + H2O + NAD+ → L-glutamate + NADH + 2 H+  (cytosol)
   Genes: bin_001_contig3_78806_82396_+